Pyrimidine metabolism in an organism or community that the file does not name
Subsystem of P3_B1 (Mvgnu/glyclact), a genome-scale metabolic model of an organism or community that the file does not name. It holds 3 reactions and 1 gene.
The model file names no subsystems; reactions are grouped by the subsystem or pathway that their identifiers have in BiGG, VMH, KEGG or MetaCyc, so a group may be only a fragment of its pathway.

1. ITP:cytidine 5'-phosphotransferase, EC 2.7.1.48
   Cytidine + ITP → CMP + H+ + IDP  (cytosol)
   Genes: HABNMBOG_00900
   KEGG R00962; MetaNetX MNXR100885

2. Thymidylate synthase (FAD dependent), EC 2.1.1.148
   DUMP + H+ + 5,10-Methylenetetrahydrofolate + NADPH → DTMP + NADP+ + 5,6,7,8-Tetrahydrofolate  (cytosol)
   Rhea 29043, 29044; KEGG R06613; MetaNetX MNXR104890

3. Uridine kinase (ITP:Uridine), EC 2.7.1.48
   ITP + Uridine → H+ + IDP + UMP  (cytosol)
   Genes: HABNMBOG_00900
   KEGG R00970; MetaNetX MNXR105164